AGORA 1.03 Clostridium perfringens ATCC 13124: Nitrogen metabolism
Organism: Clostridium perfringens ATCC 13124
3 reactions and 2 genes.

reaction | equation | compartment | EC | gene rule | PMID
NO3R2: Nitrate reductase (Menaquinol-8) | 2 proton [cytosol] + Menaquinol 8 [cytosol] + Nitrate [cytosol] → Water [cytosol] + 2 proton [extracellular space] + Menaquinone 8 [cytosol] + Nitrite [cytosol] | several | - | g.203.peg.1549 | -
NTRARx: nitrate reductase NADH | proton + Nicotinamide adenine dinucleotide - reduced + Nitrate → Water + Nicotinamide adenine dinucleotide + Nitrite | cytosol | - | 195103.9.peg.1996 | -
NTRARy: nitrate reductase NADPH | proton + Nicotinamide adenine dinucleotide phosphate - reduced + Nitrate → Water + Nicotinamide adenine dinucleotide phosphate + Nitrite | cytosol | - | 195103.9.peg.1996 | -

Genes: g.203.peg.1549, 195103.9.peg.1996